1121360.3 (emmamglass/ProbioticsAndWomensHealth): Butirosin and neomycin biosynthesis
Organism: Corynebacterium freiburgense DSM 45254
3 reactions and 3 genes.
The model file names no subsystems; reactions are grouped by the subsystem or pathway that their identifiers have in BiGG, VMH, KEGG or MetaCyc, so a group may be only a fragment of its pathway.
The model names genes by KEGG entries, such as cpl:Cp3995_0072. These are probably homologs, not this organism's own genes.

1. Gamma-L-Glutamyl-Butirosin-B Gamma-Glutamyltransferase (Cyclizing), EC 2.3.2.-, 4.3.2.-, 4.3.2.6
   gamma-L-Glutamyl-butirosin B => Butirosin B + 5-Oxoproline  (cytosol)
   Genes: ag:BAE07071

2. FMNH2:NAD+ oxidoreductase, EC 1.5.1.-, 1.5.1.29, 1.5.1.39
   NAD + FMNH2 <=> NADH + FMN + H+  (cytosol)
   Genes: cpl:Cp3995_0072

3. FMN reductase, EC 1.5.1.-, 1.5.1.29, 1.5.1.38
   NADPH + FMN + H+ <=> NADP + FMNH2  (cytosol)
   Genes: cpl:Cp3995_0072 or jli:EXU32_14870

Genes: ag:BAE07071, cpl:Cp3995_0072, jli:EXU32_14870